A KEGG organism pathway
Organism: Brucella suis bv. 3 (Prokaryotes > Bacteria > Alphaproteobacteria > Brucella)
The steps and any description are KEGG's general ones. This genome's genes are matched to them by orthology.

[Reaction sequence 1]
Step 1: Acetyl-CoA + Oxaloacetate <=> Citrate. Citrate + CoA <=> Acetyl-CoA + H2O + Oxaloacetate (R00351, EC 2.3.3.1). Catalysed by citrate synthase: gltA (DK67_1141).
Step 2: Citrate <=> Isocitrate. Citrate <=> cis-Aconitate + H2O (R01325, EC 4.2.1.3). Catalysed by aconitate hydratase: acnA (DK67_101). Then: Isocitrate <=> cis-Aconitate + H2O (R01900, EC 4.2.1.3). Catalysed by aconitate hydratase: acnA. Alternatively: Citrate <=> Isocitrate (R01324, EC 4.2.1.3). Catalysed by aconitate hydratase: acnA.
Step 3: Isocitrate => 2-Oxoglutarate. Isocitrate + NADP+ <=> Oxalosuccinate + NADPH + H+ (R01899, EC 1.1.1.42). Catalysed by isocitrate dehydrogenase: DK67_1094. Then: Oxalosuccinate <=> 2-Oxoglutarate + CO2 (R00268, EC 1.1.1.42). Catalysed by isocitrate dehydrogenase: DK67_1094. Alternatively: Isocitrate + NADP+ <=> 2-Oxoglutarate + CO2 + NADPH + H+ (R00267, EC 1.1.1.42). Catalysed by isocitrate dehydrogenase: DK67_1094.
Step 4: 2-Oxoglutarate + Enzyme N6-(lipoyl)lysine => [Dihydrolipoyllysine-residue succinyltransferase] S-succinyldihydrolipoyllysine. 2-Oxoglutarate + Thiamin diphosphate <=> 3-Carboxy-1-hydroxypropyl-ThPP + CO2 (R00621, EC 1.2.4.2). Catalysed by 2-oxoglutarate dehydrogenase E1 component: sucA (DK67_431). Then: 3-Carboxy-1-hydroxypropyl-ThPP + Enzyme N6-(lipoyl)lysine <=> [Dihydrolipoyllysine-residue succinyltransferase] S-succinyldihydrolipoyllysine + Thiamin diphosphate (R03316, EC 1.2.4.2). Catalysed by 2-oxoglutarate dehydrogenase E1 component: sucA. Alternatively: 2-Oxoglutarate + Enzyme N6-(lipoyl)lysine <=> [Dihydrolipoyllysine-residue succinyltransferase] S-succinyldihydrolipoyllysine + CO2 (R01700, EC 1.2.4.2). Catalysed by 2-oxoglutarate dehydrogenase E1 component: sucA.
Step 5: [Dihydrolipoyllysine-residue succinyltransferase] S-succinyldihydrolipoyllysine <=> Succinyl-CoA + Enzyme N6-(dihydrolipoyl)lysine. Succinyl-CoA + Enzyme N6-(dihydrolipoyl)lysine <=> CoA + [Dihydrolipoyllysine-residue succinyltransferase] S-succinyldihydrolipoyllysine (R02570, EC 2.3.1.61). Catalysed by 2-oxoglutarate dehydrogenase E2 component (dihydrolipoamide succinyltransferase): sucB (DK67_432).
Step 6: Enzyme N6-(dihydrolipoyl)lysine <=> Enzyme N6-(lipoyl)lysine. Enzyme N6-(dihydrolipoyl)lysine + NAD+ <=> Enzyme N6-(lipoyl)lysine + NADH + H+ (R07618, EC 1.8.1.4). Catalysed by dihydrolipoyl dehydrogenase: lpdA (DK67_1162), lpdA (DK67_2525), lpdA (DK67_436).
Step 7: Succinyl-CoA <=> Succinate. ATP + Succinate + CoA <=> ADP + Orthophosphate + Succinyl-CoA (R00405, EC 6.2.1.5). Catalysed by succinyl-CoA synthetase alpha subunit: sucD (DK67_430); succinyl-CoA synthetase beta subunit: sucC (DK67_429). Alternatively: Succinyl-CoA + Acetate <=> Acetyl-CoA + Succinate (R10343, EC 2.8.3.18). Catalysed by succinyl-CoA:acetate CoA-transferase: DK67_1953.
Step 8: Succinate <=> Fumarate. Quinone + Succinate <=> Hydroquinone + Fumarate (R02164, EC 1.3.5.1). Catalysed by succinate dehydrogenase flavoprotein subunit: sdhA (DK67_452); succinate dehydrogenase iron-sulfur subunit: DK67_453; succinate dehydrogenase cytochrome b subunit: sdhC (DK67_450); succinate dehydrogenase membrane anchor subunit: sdhD (DK67_451).
Step 9: Fumarate <=> (S)-Malate. (S)-Malate <=> Fumarate + H2O (R01082, EC 4.2.1.2). Catalysed by fumarate hydratase, class I: DK67_1857; fumarate hydratase, class II: fumC (DK67_2214).
Step 10: (S)-Malate <=> Oxaloacetate. (S)-Malate + NAD+ <=> Oxaloacetate + NADH + H+ (R00342, EC 1.1.1.37). Catalysed by malate dehydrogenase: mdh (DK67_428).

[Reaction sequence 2]
Step 1: Pyruvate + Thiamin diphosphate => 2-(alpha-Hydroxyethyl)thiamine diphosphate. Pyruvate + Thiamin diphosphate <=> 2-(alpha-Hydroxyethyl)thiamine diphosphate + CO2 (R00014, EC 1.2.4.1). Catalysed by pyruvate dehydrogenase E1 component subunit alpha: pdhA (DK67_1158); pyruvate dehydrogenase E1 component subunit beta: DK67_1159.
Step 2: 2-(alpha-Hydroxyethyl)thiamine diphosphate + Enzyme N6-(lipoyl)lysine <=> [Dihydrolipoyllysine-residue acetyltransferase] S-acetyldihydrolipoyllysine + Thiamin diphosphate (R03270, EC 1.2.4.1). Catalysed by pyruvate dehydrogenase E1 component subunit alpha: pdhA; pyruvate dehydrogenase E1 component subunit beta: DK67_1159.
Step 3: [Dihydrolipoyllysine-residue acetyltransferase] S-acetyldihydrolipoyllysine <=> Acetyl-CoA + Enzyme N6-(dihydrolipoyl)lysine. Acetyl-CoA + Enzyme N6-(dihydrolipoyl)lysine <=> CoA + [Dihydrolipoyllysine-residue acetyltransferase] S-acetyldihydrolipoyllysine (R02569, EC 2.3.1.12). Catalysed by pyruvate dehydrogenase E2 component (dihydrolipoyllysine-residue acetyltransferase): DK67_1160, DK67_2069.
- Alternative to steps 1-3: Pyruvate => Acetyl-CoA. Pyruvate + CoA + NAD+ <=> Acetyl-CoA + CO2 + NADH + H+ (R00209, EC 1.2.1.104). Catalysed by pyruvate dehydrogenase E1 component subunit alpha: pdhA; pyruvate dehydrogenase E1 component subunit beta: DK67_1159; dihydrolipoyl dehydrogenase: lpdA; pyruvate dehydrogenase E2 component (dihydrolipoyllysine-residue acetyltransferase): DK67_1160, DK67_2069.
Step 4: Enzyme N6-(dihydrolipoyl)lysine <=> Enzyme N6-(lipoyl)lysine. Reaction R07618 (lpdA), as in step 6 of reaction sequence 1.

[Further reactions]
- Oxaloacetate => Phosphoenolpyruvate. ATP + Oxaloacetate <=> ADP + Phosphoenolpyruvate + CO2 (R00341, EC 4.1.1.49). Catalysed by phosphoenolpyruvate carboxykinase (ATP): pckA (DK67_277).
- Pyruvate => Oxaloacetate. ATP + Pyruvate + HCO3- <=> ADP + Orthophosphate + Oxaloacetate (R00344, EC 6.4.1.1). Catalysed by pyruvate carboxylase: pyc (DK67_564).

[Compounds on the reference map, across all species]
Pyruvate; Acetyl-CoA; 2-Oxoglutarate; Oxaloacetate; Succinate; Thiamin diphosphate; Phosphoenolpyruvate; Succinyl-CoA; Fumarate; (S)-Malate; Citrate; Isocitrate; cis-Aconitate; 2-(alpha-Hydroxyethyl)thiamine diphosphate; Oxalosuccinate; 3-Carboxy-1-hydroxypropyl-ThPP; Enzyme N6-(lipoyl)lysine; Enzyme N6-(dihydrolipoyl)lysine; [Dihydrolipoyllysine-residue succinyltransferase] S-succinyldihydrolipoyllysine; [Dihydrolipoyllysine-residue acetyltransferase] S-acetyldihydrolipoyllysine

This pathway is Citrate cycle (TCA cycle) - Brucella suis bv. 3.
KEGG pathway bsz00020
Class: Metabolism > Carbohydrate metabolism

The citrate cycle (TCA cycle, Krebs cycle) is an important aerobic pathway for the final steps of the oxidation of carbohydrates and fatty acids. The cycle starts with acetyl-CoA, the activated form of acetate, derived from glycolysis and pyruvate oxidation for carbohydrates and from beta oxidation of fatty acids. The two-carbon acetyl group in acetyl-CoA is transferred to the four-carbon compound of oxaloacetate to form the six-carbon compound of citrate. In a series of reactions two carbons in citrate are oxidized to CO2 and the reaction pathway supplies NADH for use in the oxidative phosphorylation and other metabolic processes. The pathway also supplies important precursor metabolites including 2-oxoglutarate. At the end of the cycle the remaining four-carbon part is transformed back to oxaloacetate. According to the genome sequence data, many organisms seem to lack genes for the full cycle, but contain genes for specific segments.

[Modules complete in this genome]
- Citrate cycle, first carbon oxidation, oxaloacetate => 2-oxoglutarate (M00010)
- Citrate cycle, second carbon oxidation, 2-oxoglutarate => oxaloacetate (M00011)
- Gluconeogenesis, oxaloacetate => fructose-6P (M00003)
- Citrate cycle (TCA cycle, Krebs cycle) (M00009)
- Pyruvate oxidation, pyruvate => acetyl-CoA (M00307)

[Related pathways]
- Glycolysis / Gluconeogenesis; Ascorbate and aldarate metabolism; Fatty acid biosynthesis; Fatty acid degradation; Oxidative phosphorylation; Arginine biosynthesis; Alanine, aspartate and glutamate metabolism; Valine, leucine and isoleucine degradation; Tyrosine metabolism; D-Amino acid metabolism; Glyoxylate and dicarboxylate metabolism
